Oxidative Phosphorylation in Halanaerobium praevalens DSM 2228
Subsystem of KBase model GCF_000165465.1, a genome-scale metabolic model of Halanaerobium praevalens DSM 2228. It holds 7 reactions and 8 genes.
The model file names no subsystems; reactions are grouped by the subsystem or pathway that their identifiers have in BiGG, VMH, KEGG or MetaCyc, so a group may be only a fragment of its pathway.

- FADH2 + Ubiquinone-8 -> FAD + H+ + Ubiquinol-8 in the cytosol. succinate dehyrdogenase, encoded by HPRAE_RS04480.
- NADH + H+ + 2-Demethylmenaquinone 8 -> NAD + 2-Demethylmenaquinol 8 in the cytosol. quinone reductase (EC 1.6.5.2, 1.6.5.3), encoded by HPRAE_RS01385 and HPRAE_RS03180.
- NADH [cytosol] + NADP [cytosol] + 2 H+ [extracellular space] <-> NAD [cytosol] + NADPH [cytosol] + 2 H+ [cytosol]. NAD(P) transhydrogenase (EC 1.6.1.1), encoded by HPRAE_RS01825 and HPRAE_RS01820 and HPRAE_RS01830.
- L-Lactate + Ubiquinone-8 -> Pyruvate + Ubiquinol-8 in the cytosol. lactate oxidation (EC 1.1.2.3), encoded by HPRAE_RS05360.
- NADH + H+ + Menaquinone 8 -> NAD + Menaquinol 8 in the cytosol. NADH dehydrogenase (menaquinone-8 & 0 protons) (EC 1.6.5.3), encoded by HPRAE_RS01385 and HPRAE_RS03180.
- 2 H+ [cytosol] + Nitrate [cytosol] + Menaquinol 8 [cytosol] <-> H2O [cytosol] + 2 H+ [extracellular space] + Nitrite [cytosol] + Menaquinone 8 [cytosol]. Nitrate reductase (Menaquinol-8), encoded by HPRAE_RS04575.
- L-Lactate + Menaquinone 8 -> Pyruvate + Menaquinol 8 in the cytosol. L-Lactate dehydrogenase (menaquinone) (EC 1.1.2.3), encoded by HPRAE_RS05360.